Lysine biosynthesis in Chlamydia trachomatis
Subsystem of 813.94 (emmamglass/Bacterial_Pathogens_GENRE_Database), a genome-scale metabolic model of Chlamydia trachomatis. It holds 6 reactions and 6 genes.
The model file names no subsystems; reactions are grouped by the subsystem or pathway that their identifiers have in BiGG, VMH, KEGG or MetaCyc, so a group may be only a fragment of its pathway.
Identifiers like ctr:CT_390 are KEGG genes, often of other species, which seem to stand in for this genome's matching genes.

1. Ll-Dap Aminotransferase (rxn24414_c), EC 2.6.1.83
   LL-2,6-Diaminopimelate + 2-Oxoglutarate => H2O + L-Glutamate + H+ + tetrahydrodipicolinate  (cytosol)
   Genes: ctr:CT_390

2. (S)-2,3,4,5-tetrahydropyridine-2,6-dicarboxylate:NAD(P)+ oxidoreductase (rxn27816_c), EC 1.3.1.26
   tetrahydrodipicolinate + NAD <=> Dihydrodipicolinate + NADH + H+  (cytosol)
   Genes: ctr:CT_364

3. (S)-2,3,4,5-tetrahydropyridine-2,6-dicarboxylate:NAD(P)+ oxidoreductase (rxn27815_c), EC 1.3.1.26
   NADP + tetrahydrodipicolinate <=> NADPH + H+ + Dihydrodipicolinate  (cytosol)
   Genes: ctr:CT_364

4. DAPE (rxn27789_c), EC 5.1.1.7
   LL-2,6-Diaminopimelate <=> meso-2,6-Diaminopimelate  (cytosol)
   Genes: ctrd:SOTOND1_00456

5. Udp-N-Acetylmuramoyl-L-Alanyl-D-Glutamate:(L)-Meso-2,6-Diaminoheptanedioate Gamma-Ligase (Adp-Forming) (rxn02011_c), EC 6.3.2.13
   meso-2,6-Diaminopimelate + ATP + UDP-N-acetylmuramoyl-L-alanyl-D-glutamate => UDP-N-acetylmuramoyl-L-alanyl-D-gamma-glutamyl-meso-2-6-diaminopimelate + ADP + Phosphate + H+  (cytosol)
   Genes: ctrd:SOTOND1_00279

6. UDP-N-acetylmuramoyl-L-alanyl-D-glutamyl-meso-2,6-diaminopimeloyl-D-alanyl-D-alanine synthetase (rxn13914_c), EC 6.3.2.10, 6.3.2.15
   Ala-Ala + UDP-N-acetylmuramoyl-L-alanyl-D-gamma-glutamyl-meso-2-6-diaminopimelate + ATP <=> UDP-N-acetylmuramoyl-L-alanyl-D-glutamyl-6-carboxy-L-lysyl-D-alanyl- D-alanine + ADP + Phosphate + H+  (cytosol)
   Genes: ctk:E150_04035 or net:Neut_0908

Genes: ctr:CT_364, ctk:E150_04035, net:Neut_0908, ctrd:SOTOND1_00279, ctr:CT_390, ctrd:SOTOND1_00456